Biotin metabolism in Legionella lansingensis
Subsystem of 45067.5 (emmamglass/PATHGENN), a genome-scale metabolic model of Legionella lansingensis. It holds 7 reactions and 7 genes.
The model file names no subsystems; reactions are grouped by the subsystem or pathway that their identifiers have in BiGG, VMH, KEGG or MetaCyc, so a group may be only a fragment of its pathway.
The model names genes by KEGG entries, such as sgl:SG1466. These are probably homologs, not this organism's own genes.

1. Pimelyl-[Acyl-Carrier Protein] Methyl Ester Hydrolase (rxn16573_c), EC 3.1.1.85
   O-[S-(6-methoxycarbonylhexanoyl)pantetheine-4'-phosphoryl]-L-serine(1-) residue + H2O ⇌ 7-Hydroxy-7-oxoheptanoyl-[acyl-carrier protein] + Methanol  (cytosol)
   Genes: llg:44548918_01422

2. Biotin:CoA ligase (AMP-forming) (rxn00792_c), EC 6.2.1.11, 6.3.4.10, 6.3.4.11
   BIOT + ATP → Biotinyl-5-AMP + PPi  (cytosol)
   Genes: llg:44548918_01735

3. Biotinyl-5'-AMP:apo-[carboxylase] ligase (AMP-forming) (rxn06864_c), EC 6.3.4.10, 6.3.4.11, 6.3.4.15
   Apo-[carboxylase] + Biotinyl-5-AMP ⇌ AMP + 2 H+ + Holo-[carboxylase]  (cytosol)
   Genes: llg:44548918_01735

4. 6-Carboxyhexanoyl-Coa:L-Alanine C-Carboxyhexanoyltransferase (Decarboxylating) (rxn02297_c), EC 2.3.1.47
   Pimeloyl-CoA + L-Alanine + H+ ⇌ 8-Amino-7-oxononanoate + CoA + CO2  (cytosol)
   Genes: llg:44548918_01421

5. 7,8-diaminonanoate transaminase (rxn27779_c), EC 2.6.1.62
   8-Amino-7-oxononanoate + S-Adenosyl-L-methionine ⇌ 7-8-Diaminononanoate + S-Adenosyl-4-methylthio-2-oxobutanoate  (cytosol)
   Genes: llg:44548918_01419

6. 7,8-Diaminononanoate:carbon-dioxide cyclo-ligase (rxn27785_c), EC 6.3.3.3
   ATP + CO2 + 7-8-Diaminononanoate → Dethiobiotin + ADP + Phosphate + 3 H+  (cytosol)
   Genes: sgl:SG1466 or llg:44548918_01423

7. S-Adenosyl-L-Methionine:Malonyl-Coa O-Methyltransferase (rxn16385_c), EC 2.1.1.197
   S-Adenosyl-L-methionine + Malonyl-CoA ⇌ Malonyl-CoA methyl ester + S-Adenosyl-homocysteine  (cytosol)
   Genes: llg:44548918_02010